PR_RA_Cellulose (itsamit/BovineGut): Valine, leucine and isoleucine degradation
Organism: an organism or community that the file does not name
13 reactions and 7 genes.
The model file names no subsystems; reactions are grouped by the subsystem or pathway that their identifiers have in BiGG, VMH, KEGG or MetaCyc, so a group may be only a fragment of its pathway.

reaction | equation | compartment | EC | gene rule | PMID
rxn02933_c0ra: (2S,3S)-3-hydroxy-2-methylbutanoyl-CoA:NAD+ oxidoreductase | 2-methyl-3-hydroxy-butyryl-CoA + NAD <-> 2-Methylacetoacetyl-CoA + NADH + H+ | c0ra | 1.1.1.178, 1.1.1.35 | (unknown gene and (fig|6666666.1104744.peg.2092)) or fig|6666666.1104744.peg.2092 | -
rxn01575_c0ra: L-Isoleucine:2-oxoglutarate aminotransferase | L-Isoleucine + 2-Oxoglutarate <-> 3MOP + L-Glutamate | c0ra | 2.6.1.42 | fig|6666666.1104744.peg.2530 | -
rxn00903_c0ra: L-Valine:2-oxoglutarate aminotransferase | 2-Oxoglutarate + L-Valine <-> L-Glutamate + 3-Methyl-2-oxobutanoate | c0ra | 2.6.1.42, 2.6.1.6 | fig|6666666.1104744.peg.2530 | -
rxn00806_c0ra: L-Leucine:2-oxoglutarate aminotransferase | 2-Oxoglutarate + L-Leucine <-> L-Glutamate + 4MOP | c0ra | 2.6.1.42, 2.6.1.6, 2.6.1.67 | fig|6666666.1104744.peg.2530 | -
rxn02949_c0ra: (S)-3-Hydroxyisobutyryl-CoA hydro-lyase | Methacrylyl-CoA + H2O <-> (S)-3-Hydroxyisobutyryl-CoA | c0ra | 4.2.1.17 | fig|6666666.1104744.peg.2088 | -
rxn02934_c0ra: (2S,3S)-3-Hydroxy-2-methylbutanoyl-CoA hydro-liase | 2-methyl-3-hydroxy-butyryl-CoA <-> Tiglyl-CoA + H2O | c0ra | 4.2.1.17 | fig|6666666.1104744.peg.2088 | -
rxn00676_c0ra: acetyl CoA propanoyl CoA 2 C acetyltransferase | Propionyl-CoA + Acetyl-CoA -> CoA + 2-Methylacetoacetyl-CoA | c0ra | 2.3.1.16, 2.3.1.9 | unknown gene | -
rxn01575_c0pr: L-Isoleucine:2-oxoglutarate aminotransferase | L-Isoleucine + 2-Oxoglutarate <-> 3MOP + L-Glutamate | c0pr | 2.6.1.42 | fig|6666666.670881.peg.166 | -
rxn00903_c0pr: L-Valine:2-oxoglutarate aminotransferase | L-Valine + 2-Oxoglutarate <-> L-Glutamate + 3-Methyl-2-oxobutanoate | c0pr | 2.6.1.42, 2.6.1.6 | fig|6666666.670881.peg.166 | -
rxn00806_c0pr: L-Leucine:2-oxoglutarate aminotransferase | 2-Oxoglutarate + L-Leucine <-> L-Glutamate + 4MOP | c0pr | 2.6.1.42, 2.6.1.6, 2.6.1.67 | fig|6666666.670881.peg.166 | -
rxn01996_c0pr: Methylmalonyl CoA epimerase | L-methylmalonyl-CoA <-> D-methylmalonyl-CoA | c0pr | 5.1.99.1 | fig|6666666.670881.peg.1298 | -
rxn00807_c0pr: (2S)-alpha-Leucine 2,3-aminomutase | L-Leucine <-> L-beta-Leucine | c0pr | 5.4.3.7 | fig|6666666.670881.peg.1776 | -
rxn00602_c0pr: (R)-Methylmalonyl-CoA CoA-carbonylmutase | L-methylmalonyl-CoA -> Succinyl-CoA | c0pr | 5.4.99.2 | fig|6666666.618173.peg.1728 | - Closed in the default model.

Genes: fig|6666666.1104744.peg.2092, fig|6666666.1104744.peg.2530, fig|6666666.1104744.peg.2088, fig|6666666.670881.peg.166, fig|6666666.670881.peg.1298, fig|6666666.670881.peg.1776, fig|6666666.618173.peg.1728